One subsystem of 24_shewanella_putrefaciens_gca_900636665 (hariszaf/metabolic_toy_model), a genome-scale metabolic model of an organism or community that the file does not name: 22 reactions and 22 genes.
The model file names no subsystems; reactions are grouped by the subsystem or pathway that their identifiers have in BiGG, VMH, KEGG or MetaCyc, so a group may be only a fragment of its pathway.

1. acetyl-CoA:L-serine O-acetyltransferase, EC 2.3.1.30
   Acetyl-CoA + L-Serine → CoA + O-Acetyl-L-serine  (cytosol)
   Genes: ENSB:McJb4EmaVLpQ9vf

2. O3-acetyl-L-serine:hydrogen-sulfide 2-amino-2-carboxyethyltransferase, EC 2.5.1.47, 2.5.1.65
   H2S + O-Acetyl-L-serine → Acetate + L-Cysteine  (cytosol)
   Genes: ENSB:CEOY0f2aKdEDXl7 or ENSB:HovwSMDToZNy99s

3. O-Acetyl-L-homoserine succinate-lyase (adding cysteine), EC 2.5.1.48
   L-Cysteine + O-Acetyl-L-homoserine ⇌ Acetate + H+ + Cystathionine  (cytosol)
   Genes: ENSB:CYAigWcgrKl1xSE

4. O3-Acetyl-L-serine acetate-lyase (adding hydrogen sulfide), EC 2.5.1.47, 2.5.1.48
   H2S2O3 + O-Acetyl-L-serine ⇌ Acetate + H+ + S-sulfocysteine  (cytosol)
   Genes: ENSB:HovwSMDToZNy99s

5. RXN-721
   L-Cysteine + O-Acetyl-L-homoserine ⇌ Acetate + H+ + (2R)-2-azaniumyl-4-{[(2R)-2-azaniumyl-2-carboxylatoethyl]sulfanyl}butanoate  (cytosol)
   Genes: ENSB:CYAigWcgrKl1xSE

6. O-Succinyl-L-homoserine succinate-lyase (adding cysteine), EC 2.5.1.48, 4.2.99.9
   L-Cysteine + O-Succinyl-L-homoserine ⇌ Succinate + H+ + (2R)-2-azaniumyl-4-{[(2R)-2-azaniumyl-2-carboxylatoethyl]sulfanyl}butanoate  (cytosol)
   Genes: ENSB:fMajyUkqFLYarSZ or ENSB:CYAigWcgrKl1xSE

7. L-Cysteine:2-oxoglutarate aminotransferase, EC 2.6.1.1, 2.6.1.3
   2-Oxoglutarate + L-Cysteine ⇌ L-Glutamate + Mercaptopyruvate  (cytosol)
   Genes: ENSB:lykk0StBcxi-IqY or ENSB:YnDhIXq1Qeuez-U or ENSB:NJ69crDadAyrGpR or ENSB:hjFgnMZ6fcOJn0X

8. S-Adenosyl-L-homocysteine homocysteinylribohydrolase, EC 3.2.2.9
   H2O + S-Adenosyl-homocysteine ⇌ Adenine + S-Ribosylhomocysteine  (cytosol)
   Genes: ENSB:3tMOhQkRaBCGRZ3

9. Methylthioadenosine methylthioribohydrolase, EC 3.2.2.16, 3.2.2.9
   H2O + 5-Methylthioadenosine ⇌ Adenine + 5-Methylthio-D-ribose  (cytosol)
   Genes: ENSB:3tMOhQkRaBCGRZ3 and ENSB:3tMOhQkRaBCGRZ3

10. S-methyl-5'-thioadenosine:phosphate S-methyl-5-thio-alpha-D-ribosyl-transferase, EC 2.4.2.28
   Phosphate + 5-Methylthioadenosine ⇌ Adenine + methylthioribose-1-phosphate  (cytosol)
   Genes: ENSB:0rcSjpdMl2xu4xF

11. O-acetyl-L-homoserine:hydrogen sulfide S-(3-amino-3-carboxypropyl)transferase, EC 2.5.1.49, 4.2.99.10
   H2S + O-Acetyl-L-homoserine → Acetate + Homocysteine  (cytosol)
   Genes: ENSB:fMajyUkqFLYarSZ

12. 5-Methyltetrahydropteroyltri-L-glutamate:L-homocysteine S-methyltransferase, EC 2.1.1.14
   Homocysteine + 5-Methyltetrahydropteroyltri-L-glutamate ⇌ L-Methionine + Tetrahydropteroyltri-L-glutamate  (cytosol)
   Genes: ENSB:2WMVTtIzQXwZx-F

13. ATP:L-methionine S-adenosyltransferase, EC 2.5.1.6
   H2O + ATP + L-Methionine → Phosphate + PPi + S-Adenosyl-L-methionine + H+  (cytosol)
   Genes: ENSB:YiC2YqH-cCDF6Qd

14. S-adenosyl-L-methionine carboxy-lyase [(5-deoxy-5-adenosyl)(3-aminopropyl)methylsulfonium-forming], EC 4.1.1.50
   S-Adenosyl-L-methionine + H+ → CO2 + S-Adenosylmethioninamine  (cytosol)
   Genes: ENSB:Ae42KxCuwtGGVhb

15. S-Adenosylmethioninamine:putrescine 3-aminopropyltransferase, EC 2.5.1.16
   Putrescine + S-Adenosylmethioninamine → H+ + 5-Methylthioadenosine + Spermidine  (cytosol)
   Genes: ENSB:PmhwQ6XcKihlgE1 or ENSB:86OzTVZbYx5hejB

16. L-methionine:oxidized-thioredoxin S-oxidoreductase, EC 1.8.4.13, 1.8.4.14
   H2O + L-Methionine + trdox ⇌ L-Methionine S-oxide + trdrd  (cytosol)
   Genes: ENSB:z5UG0uX8efaWS4a or ENSB:pTm1_KYCvlesqcX or ENSB:ryvF5ye2k2IqoV7

17. O-acetyl-L-homoserine acetate-lyase (L-homocysteine forming)
   H2S2O3 + O-Acetyl-L-homoserine + trdrd → Acetate + H+ + Sulfite + Homocysteine + trdox  (cytosol)
   Genes: ENSB:fMajyUkqFLYarSZ

18. 5-Methyltetrahydrofolate:L-homocysteine S-methyltransferase, EC 2.1.1.13
   Homocysteine + 5-Methyltetrahydrofolate ⇌ L-Methionine + Tetrahydrofolate  (cytosol)
   Genes: ENSB:Va8velMRa-ZmJ8C

19. L-methionine methanethiol-lyase (deaminating;2-oxobutanoate-forming), EC 4.4.1.11
   H2O + L-Methionine ⇌ NH3 + 2-Oxobutyrate + MTTL  (cytosol)
   Genes: ENSB:hQKm83XId5EpCg-

20. Succinyl-CoA:L-homoserine O-succinyltransferase, EC 2.3.1.46
   Succinyl-CoA + L-Homoserine → CoA + O-Succinyl-L-homoserine  (cytosol)
   Genes: ENSB:ZCUvgjGP3y3acSE

21. O4-succinyl-L-homoserine:hydrogen sulfide S-(3-amino-3-carboxypropyl)transferase, EC 2.5.1.-, 2.5.1.48
   H2S + O-Succinyl-L-homoserine → Succinate + Homocysteine  (cytosol)
   Genes: ENSB:fMajyUkqFLYarSZ or ENSB:CYAigWcgrKl1xSE

22. O-Succinyl-L-homoserine succinate-lyase (deaminating; 2-oxobutanoate-forming), EC 2.5.1.48, 4.3.1.-
   H2O + O-Succinyl-L-homoserine → NH3 + Succinate + H+ + 2-Oxobutyrate  (cytosol)
   Genes: ENSB:CYAigWcgrKl1xSE

Genes: ENSB:McJb4EmaVLpQ9vf, ENSB:3tMOhQkRaBCGRZ3, ENSB:CEOY0f2aKdEDXl7, ENSB:HovwSMDToZNy99s, ENSB:0rcSjpdMl2xu4xF, ENSB:fMajyUkqFLYarSZ, ENSB:CYAigWcgrKl1xSE, ENSB:2WMVTtIzQXwZx-F, ENSB:YiC2YqH-cCDF6Qd, ENSB:lykk0StBcxi-IqY, ENSB:YnDhIXq1Qeuez-U, ENSB:NJ69crDadAyrGpR, ENSB:hjFgnMZ6fcOJn0X, ENSB:z5UG0uX8efaWS4a, ENSB:pTm1_KYCvlesqcX, ENSB:ryvF5ye2k2IqoV7, ENSB:hQKm83XId5EpCg-, ENSB:Va8velMRa-ZmJ8C, ENSB:PmhwQ6XcKihlgE1, ENSB:86OzTVZbYx5hejB, ENSB:ZCUvgjGP3y3acSE, ENSB:Ae42KxCuwtGGVhb

Subsystem: Cysteine and methionine metabolism